Genome-scale model of Yarrowia lipolytica W29 (yhong075-sketch/iyali26_gem): Pentose and glucuronate interconversions
Organism: Yarrowia lipolytica
14 reactions and 16 genes.

reaction | equation | compartment | EC | gene rule | PMID
UDP-glucose:NAD+ 6-oxidoreductase | UDP-D-glucose + H2O + 2 NAD <=> 3 H+_p+1 + 2 NADH + UDP-D-glucuronate | cytoplasm | 1.1.1.22 | YALI1_D02781g [YALI1D02781g] | -
arabinose reductase | H+_p+1 + NADPH + L-arabinose => NADP(+)_C21H28N7O17P3 + L-arabinitol | cytoplasm | 1.1.1.21, 1.1.1.- | YALI1_D09870g [YALI1D09870g] | -
D-arabinose 1-dehydrogenase (NADP) | NADP(+)_C21H28N7O17P3 + D-arabinose => H+_p+1 + NADPH + D-arabinono-1,4-lactone | cytoplasm | 1.1.1.117 | YALI1_A21000g [YALI1A21000g] or COBRAProtein124 [YALI1A15863g] or YALI1_B09211g [YALI1B09211g] or YALI1_B28394g [YALI1B28394g] or YALI1_C12619g [YALI1C12619g] or YALI1_C18771g [YALI1C18771g] or YALI1_D05111g [YALI1D05111g] or YALI1_E22041g [YALI1E22041g] or YALI1_F10224g [YALI1F10224g] | -
D-arabinono-1,4-lactone oxidase | oxygen + D-arabinono-1,4-lactone <=> hydrogen peroxide + dehydro-D-arabinono-1,4-lactone + H+_p+1 | cytoplasm | 1.1.3.37 | COBRAProtein265 [YALI1A22228g] | -
xylose reductase | H+_p+1 + NADPH + D-xylose => NADP(+)_C21H28N7O17P3 + xylitol | cytoplasm | 1.1.1.21, 1.1.1.307, 1.1.1.431 | YALI1_D09870g [YALI1D09870g] | -
xylitol dehydrogenase (D-xyulose-forming) | NAD + xylitol => NADH + D-xylulose | cytoplasm | 1.1.1.9, 1.1.1.14 | COBRAProtein140 [YALI1E15452g] | -
xylulokinase | ATP + D-xylulose => ADP + D-xylulose 5-phosphate | cytoplasm | 2.7.1.17 | YALI1_F14583g [YALI1F14583g] | -
arabinitol dehydrogenase | NADH + D-xylulose <=> NAD + D-arabinitol | cytoplasm | 1.1.1.11 | - | -
D-arabinitol:NAD+ 2-oxidoreductase | NAD + D-arabinitol <=> NADH + D-arabinose | cytoplasm | 1.1.1.250 | YALI1_F03452g [YALI1F03452g] | -
D-arabinose 1-dehydrogenase (NAD) | NAD + D-arabinose => NADH + D-arabinono-1,4-lactone | cytoplasm | 1.1.1.116 | YALI1_F38466g [YALI1F38466g] | -
ATP:D-arabinose 5-phosphotransferase | ATP + D-arabinose <=> ADP + D-Arabinose 5-phosphate + 2 H+_p+1 | cytoplasm | 2.7.1.54 | - | -
erythrose reductase | H+_p+1 + NADH + erythrose <=> NAD + erythritol | cytoplasm | 1.1.1.21 | - | -
D-arabinose-5-phosphate aldose-ketose-isomerase | D-ribulose 5-phosphate <=> D-Arabinose 5-phosphate + 2 H+_p+1 | cytoplasm | 5.3.1.13 | - | -
erythrose kinase | D-erythrose 4-phosphate + ADP <=> ATP + erythrose | cytoplasm | - | - | -

Genes: YALI1_D09870g, COBRAProtein265, YALI1_F38466g, YALI1_A21000g, COBRAProtein124, YALI1_B09211g, YALI1_B28394g, YALI1_C12619g, YALI1_C18771g, YALI1_D05111g, YALI1_E22041g, YALI1_F10224g, COBRAProtein140, YALI1_F14583g, YALI1_D02781g, YALI1_F03452g